One subsystem of Automatically generated model for Zebrafish-Full-het - Zebrafish-Full-het (SimonLammmm/ad-pd-retinoid), a genome-scale metabolic model of an organism or community that the file does not name: 12 reactions.
The model file names no subsystems; reactions are grouped by the subsystem or pathway that their identifiers have in BiGG, VMH, KEGG or MetaCyc, so a group may be only a fragment of its pathway.

1. sn-Glycerol-3-phosphate:(acceptor) 2-oxidoreductase [mitochondrial inner membrane], EC 1.1.5.3
   Flavin adenine dinucleotide oxidized + Glycerol 3-phosphate -> Dihydroxyacetone phosphate + Flavin adenine dinucleotide reduced  (mitochondrial matrix)
   KEGG R00848

2. acyl-CoA:sn-glycerol-3-phosphate 1-O-acyltransferase [endoplasmic reticulum membrane], EC 2.3.1.15
   Acyl-CoA + Glycerol 3-phosphate -> Coenzyme A + 1-Acyl sn glycerol 3-phosphate C1920H3622O700P100  (cytoplasm)
   KEGG R00851

3. acyl-CoA:1-acyl-sn-glycerol-3-phosphate 2-O-acyltransferase [endoplasmic reticulum membrane], EC 2.3.1.51
   Acyl-CoA + 1-Acyl sn glycerol 3-phosphate C1920H3622O700P100 -> Coenzyme A + Phosphatidate  (cytoplasm)
   KEGG R02241

4. 1,2-Diacyl-sn-glycerol 3-phosphate phosphohydrolase [plasma membrane], EC 3.1.3.4
   H2O + Phosphatidate -> Phosphate + Diacylglycerol  (cytoplasm)
   KEGG R02239

5. acyl-CoA:1,2-diacyl-sn-glycerol O-acyltransferase [endoplasmic reticulum membrane], EC 2.3.1.20
   Acyl-CoA + Diacylglycerol -> Coenzyme A + Triacylglycerol  (cytoplasm)
   KEGG R02251

6. 1,2-Diacyl-sn-glycerol 3-phosphate phosphohydrolase [plasma membrane], EC 3.1.3.4
   H2O + Phosphatidate -> Phosphate + Diacylglycerol  (cytoplasm)
   KEGG R02239

7. acyl-CoA:sn-glycerol-3-phosphate 1-O-acyltransferase [mitochondrial outer membrane], EC 2.3.1.15
   Acyl-CoA + Glycerol 3-phosphate -> Coenzyme A + 1-Acyl sn glycerol 3-phosphate C1920H3622O700P100  (cytoplasm)
   KEGG R00851

8. 1-acylglycerol acylhydrolase [plasma membrane], EC 3.1.1.23
   H2O + Monoacylglycerol -> Glycerol + Fatty acid  (cytoplasm)
   KEGG R01351

9. Glycerol:NADP+ oxidoreductase [cytosol], EC 1.1.1.21
   Nicotinamide adenine dinucleotide phosphate + Glycerol <-> Nicotinamide adenine dinucleotide phosphate - reduced + proton + D-Glyceraldehyde  (cytoplasm)
   KEGG R01041

10. D-Glyceraldehyde:NAD+ oxidoreductase [cytosol], EC 1.2.1.3
   H2O + Nicotinamide adenine dinucleotide + D-Glyceraldehyde <-> Nicotinamide adenine dinucleotide - reduced + proton + (R)-Glycerate  (cytoplasm)
   KEGG R01752

11. Glycerol acylhydrolase [plasma membrane], EC 3.1.1.34
   Diacylglycerol + R total -> Triacylglycerol  (extracellular space)
   KEGG R01350

12. Triacylglycerol acylhydrolase [extracellular], EC 3.1.1.3
   H2O + Triacylglycerol -> Diacylglycerol + R total  (extracellular space)
   KEGG R02250

Subsystem: Glycerolipid metabolism